Metabolic pathways - Pseudomonas sp. NC02 (part 4 of 10)
KEGG pathway psnc01100
Organism: Pseudomonas sp. NC02 (Prokaryotes > Bacteria > other Gammaproteobacteria > Pseudomonas)
Derived from the reference map by orthology, which does not show that the pathway is active here.
Only part of this genome's gene assignments is listed here.

Catechol ortho-cleavage, catechol => 3-oxoadipate (module M00568, complete in this genome):
1) Catechol <=> cis,cis-Muconate. Catechol + Oxygen <=> cis,cis-Muconate (R00817, EC 1.13.11.1). Catalysed by catechol 1,2-dioxygenase: catA (C0058_03615).
2) cis,cis-Muconate <=> (S)-5-Oxo-2,5-dihydrofuran-2-acetate (R06989, EC 5.5.1.1). Catalysed by muconate cycloisomerase: C0058_03605.
3) (S)-5-Oxo-2,5-dihydrofuran-2-acetate <=> 2-Oxo-2,3-dihydrofuran-5-acetate (R06990, EC 5.3.3.4). Catalysed by muconolactone D-isomerase: catC (C0058_03610).
4) 2-Oxo-2,3-dihydrofuran-5-acetate <=> 3-Oxoadipate. 2-Oxo-2,3-dihydrofuran-5-acetate + H2O <=> 3-Oxoadipate (R02991, EC 3.1.1.24). Catalysed by 3-oxoadipate enol-lactonase: pcaD (C0058_06805), C0058_07835.

Leucine biosynthesis, 2-oxoisovalerate => 2-oxoisocaproate (module M00432, complete in this genome):
1) 3-Methyl-2-oxobutanoic acid + Acetyl-CoA <=> alpha-Isopropylmalate. alpha-Isopropylmalate + CoA <=> Acetyl-CoA + 3-Methyl-2-oxobutanoic acid + H2O (R01213, EC 2.3.3.13). Catalysed by 2-isopropylmalate synthase: leuA (C0058_05620).
2) alpha-Isopropylmalate => (2R,3S)-3-Isopropylmalate. alpha-Isopropylmalate <=> 2-Isopropylmaleate + H2O (R03968, EC 4.2.1.33). Catalysed by 3-isopropylmalate/(R)-2-methylmalate dehydratase large subunit: leuC (C0058_10610), leuC (C0058_22415); 3-isopropylmalate/(R)-2-methylmalate dehydratase small subunit: leuD (C0058_10615), leuD (C0058_22410). Then: (2R,3S)-3-Isopropylmalate <=> 2-Isopropylmaleate + H2O (R04001, EC 4.2.1.33). Catalysed by 3-isopropylmalate/(R)-2-methylmalate dehydratase large subunit: leuC; 3-isopropylmalate/(R)-2-methylmalate dehydratase small subunit: leuD.
3) (2R,3S)-3-Isopropylmalate <=> 4-Methyl-2-oxopentanoate. (2R,3S)-3-Isopropylmalate + NAD+ <=> (2S)-2-Isopropyl-3-oxosuccinate + NADH + H+ (R04426, EC 1.1.1.85). Catalysed by 3-isopropylmalate dehydrogenase: leuB (C0058_10625). Then: 4-Methyl-2-oxopentanoate + CO2 <=> (2S)-2-Isopropyl-3-oxosuccinate (R01652). Non-enzymatic.

dTDP-L-Rha biosynthesis, Glc-1P => dTDP-L-Rha (module M00793, complete in this genome):
1) D-Glucose 1-phosphate <=> dTDP-glucose. dTTP + D-Glucose 1-phosphate <=> Diphosphate + dTDP-glucose (R02328, EC 2.7.7.24). Catalysed by glucose-1-phosphate thymidylyltransferase: rfbA (C0058_01380).
2) dTDP-glucose <=> dTDP-4-oxo-6-deoxy-D-glucose. dTDP-glucose <=> dTDP-4-oxo-6-deoxy-D-glucose + H2O (R06513, EC 4.2.1.46). Catalysed by dTDP-glucose 4,6-dehydratase: rfbB (C0058_01385).
3) dTDP-4-oxo-6-deoxy-D-glucose <=> dTDP-4-dehydro-beta-L-rhamnose (R06514, EC 5.1.3.13). Catalysed by dTDP-4-dehydrorhamnose 3,5-epimerase: rfbC (C0058_01375).
4) dTDP-4-dehydro-beta-L-rhamnose <=> dTDP-L-rhamnose. dTDP-L-rhamnose + NADP+ <=> dTDP-4-dehydro-beta-L-rhamnose + NADPH + H+ (R02777, EC 1.1.1.133). Catalysed by dTDP-4-dehydrorhamnose reductase: rfbD (C0058_01370), C0058_28945.

Lipoic acid biosynthesis, plants and bacteria, octanoyl-ACP => dihydrolipoyl-E2/H (module M00881, complete in this genome):
1) Octanoyl-[acp] <=> [Lipoyl-carrier protein E2]-N6-octanoyl-L-lysine. Octanoyl-[acp] + Lipoyl-carrier protein E2 <=> [Lipoyl-carrier protein E2]-N6-octanoyl-L-lysine + Acyl-carrier protein (R12427, EC 2.3.1.181). Catalysed by lipoyl(octanoyl) transferase: C0058_28565.
2) [Lipoyl-carrier protein E2]-N6-octanoyl-L-lysine <=> Enzyme N6-(dihydrolipoyl)lysine. [Lipoyl-carrier protein E2]-N6-octanoyl-L-lysine + [Fe-S] cluster scaffold protein carrying a [4Fe-4S]2+ cluster + 2 S-Adenosyl-L-methionine + 2 Reduced [2Fe-2S] ferredoxin + 8 H+ <=> Enzyme N6-(dihydrolipoyl)lysine + [Fe-S] cluster scaffold protein + 2 Hydrogen sulfide + 4 Fe2+ + 2 L-Methionine + 2 5'-Deoxyadenosine + 2 Oxidized [2Fe-2S] ferredoxin (R12423, EC 2.8.1.8). Catalysed by lipoyl synthase: lipA (C0058_28560).
3) From the substrate of step 1: Octanoyl-[acp] <=> [Glycine cleavage system H]-N6-octanoyl-L-lysine. Octanoyl-[acp] + Glycine cleavage system H <=> [Glycine cleavage system H]-N6-octanoyl-L-lysine + Acyl-carrier protein (R12428, EC 2.3.1.181). Catalysed by lipoyl(octanoyl) transferase: C0058_28565.
4) [Glycine cleavage system H]-N6-octanoyl-L-lysine <=> Dihydrolipoylprotein. [Glycine cleavage system H]-N6-octanoyl-L-lysine + [Fe-S] cluster scaffold protein carrying a [4Fe-4S]2+ cluster + 2 S-Adenosyl-L-methionine + 2 Reduced [2Fe-2S] ferredoxin + 8 H+ <=> Dihydrolipoylprotein + [Fe-S] cluster scaffold protein + 2 Hydrogen sulfide + 4 Fe2+ + 2 L-Methionine + 2 5'-Deoxyadenosine + 2 Oxidized [2Fe-2S] ferredoxin (R12424, EC 2.8.1.8). Catalysed by lipoyl synthase: lipA.

Guanine ribonucleotide degradation, GMP => Urate (module M00959, complete in this genome):
1) GMP <=> Guanosine. GMP + H2O <=> Guanosine + Orthophosphate (R01227, EC 3.1.3.5, 3.1.3.-). Catalysed by 5'-nucleotidase: C0058_09490; 5'/3'-nucleotidase: C0058_06375; GMP/IMP 5'-nucleotidase: C0058_01340.
2) Guanosine <=> Guanine. Guanosine + Orthophosphate <=> Guanine + alpha-D-Ribose 1-phosphate (R02147, EC 2.4.2.1). Catalysed by purine-nucleoside/S-methyl-5'-thioadenosine phosphorylase / adenosine deaminase: C0058_04445, C0058_27960; purine/pyrimidine-nucleoside phosphorylase: C0058_22580.
3) Guanine <=> Xanthine. Guanine + H2O <=> Xanthine + Ammonia (R01676, EC 3.5.4.3). Catalysed by guanine deaminase: C0058_01000, guaD (C0058_08425).
4) Xanthine <=> Urate. Reaction R02103 (C0058_28230, C0058_28235, xdhA, xdhB), as in step 7 of module M00958.

UDP-MurNAc biosynthesis, anhMurNAc => UDP-MurNAc (module M00996, complete in this genome):
1) 1,6-Anhydro-N-acetyl-beta-muramate <=> N-Acetylmuramic acid 6-phosphate. ATP + 1,6-Anhydro-N-acetyl-beta-muramate + H2O <=> ADP + N-Acetylmuramic acid 6-phosphate (R12755, EC 2.7.1.170). Catalysed by anhydro-N-acetylmuramic acid kinase: C0058_29320.
2) N-Acetylmuramic acid 6-phosphate <=> N-Acetylmuramate. N-Acetylmuramic acid 6-phosphate + H2O <=> N-Acetylmuramate + Orthophosphate (R11785, EC 3.1.3.105). Catalysed by N-acetyl-D-muramate 6-phosphate phosphatase: C0058_09160.
3) N-Acetylmuramate <=> N-Acetylmuramic acid alpha-1-phosphate. N-Acetylmuramate + ATP <=> N-Acetylmuramic acid alpha-1-phosphate + ADP (R11024, EC 2.7.1.221). Catalysed by N-acetylmuramate 1-kinase: C0058_29470.
4) N-Acetylmuramic acid alpha-1-phosphate <=> UDP-N-acetylmuramate. N-Acetylmuramic acid alpha-1-phosphate + UTP <=> UDP-N-acetylmuramate + Diphosphate (R11025, EC 2.7.7.99). Catalysed by N-acetyl-alpha-D-muramate 1-phosphate uridylyltransferase: C0058_29465.

Serine biosynthesis, glycerate-3P => serine (module M00020, complete in this genome):
1) 3-Phospho-D-glycerate <=> 3-Phosphonooxypyruvate. 3-Phospho-D-glycerate + NAD+ <=> 3-Phosphonooxypyruvate + NADH + H+ (R01513, EC 1.1.1.95). Catalysed by D-3-phosphoglycerate dehydrogenase / 2-oxoglutarate reductase: C0058_30900.
2) 3-Phosphonooxypyruvate <=> O-Phospho-L-serine. O-Phospho-L-serine + 2-Oxoglutarate <=> 3-Phosphonooxypyruvate + L-Glutamate (R04173, EC 2.6.1.52). Catalysed by phosphoserine aminotransferase: C0058_09185.
3) O-Phospho-L-serine <=> L-Serine. O-Phospho-L-serine + H2O <=> L-Serine + Orthophosphate (R00582, EC 3.1.3.3). Catalysed by phosphoserine phosphatase: serB (C0058_02525); phosphoserine / homoserine phosphotransferase: thrH.

Phenylalanine biosynthesis, chorismate => phenylpyruvate => phenylalanine (module M00024, complete in this genome):
1) Chorismate <=> Prephenate (R01715, EC 5.4.99.5). Catalysed by chorismate mutase: C0058_01725; chorismate mutase / prephenate dehydratase: C0058_09190.
2) Prephenate <=> Phenylpyruvate. Prephenate <=> Phenylpyruvate + H2O + CO2 (R01373, EC 4.2.1.51, 4.2.1.91). Catalysed by cyclohexadienyl dehydratase: C0058_07605; chorismate mutase / prephenate dehydratase: C0058_09190.
3) Phenylpyruvate <=> L-Phenylalanine. L-Phenylalanine + 2-Oxoglutarate <=> Phenylpyruvate + L-Glutamate (R00694, EC 2.6.1.1, 2.6.1.57, 2.6.1.9). Catalysed by aspartate aminotransferase: C0058_10190, C0058_11645, C0058_14450; aspartate aminotransferase: C0058_23785; histidinol-phosphate aminotransferase: C0058_09195, C0058_26610, C0058_27345; aromatic-amino-acid transaminase: C0058_10520.

Tyrosine biosynthesis, chorismate => arogenate => tyrosine (module M00040, complete in this genome):
1) Chorismate <=> Prephenate. Reaction R01715 (C0058_01725, C0058_09190), as in step 1 of module M00024.
2) Prephenate <=> L-Arogenate. Oxaloacetate + L-Arogenate <=> L-Aspartate + Prephenate (R01731, EC 2.6.1.57). Catalysed by aromatic-amino-acid transaminase: C0058_10520.
3) L-Arogenate <=> L-Tyrosine. L-Arogenate + NAD+ <=> L-Tyrosine + CO2 + NADH + H+ (R00732, EC 1.3.1.43). Catalysed by cyclohexadieny/prephenate dehydrogenase / 3-phosphoshikimate 1-carboxyvinyltransferase: C0058_09200.

Proline biosynthesis, glutamate => proline (module M00015, complete in this genome):
1) L-Glutamate <=> L-Glutamyl 5-phosphate. ATP + L-Glutamate <=> ADP + L-Glutamyl 5-phosphate (R00239, EC 2.7.2.11). Catalysed by glutamate 5-kinase: C0058_28050.
2) L-Glutamyl 5-phosphate <=> L-Glutamate 5-semialdehyde. L-Glutamate 5-semialdehyde + Orthophosphate + NADP+ <=> L-Glutamyl 5-phosphate + NADPH + H+ (R03313, EC 1.2.1.41). Catalysed by glutamate-5-semialdehyde dehydrogenase: C0058_28615.
3) L-Glutamate 5-semialdehyde <=> (S)-1-Pyrroline-5-carboxylate. L-Glutamate 5-semialdehyde <=> (S)-1-Pyrroline-5-carboxylate + H2O (R03314). Non-enzymatic.
4) (S)-1-Pyrroline-5-carboxylate <=> L-Proline. L-Proline + NADP+ <=> (S)-1-Pyrroline-5-carboxylate + NADPH + H+ (R01251, EC 1.5.1.2). Catalysed by pyrroline-5-carboxylate reductase: C0058_30585.

UDP-Glc biosynthesis, Glc => UDP-Glc (module M00549, complete in this genome):
1) alpha-D-Glucose <=> alpha-D-Glucose 6-phosphate. ATP + alpha-D-Glucose <=> ADP + alpha-D-Glucose 6-phosphate (R01786, EC 2.7.1.2). Catalysed by glucokinase: C0058_25755.
2) alpha-D-Glucose 6-phosphate <=> D-Glucose 1-phosphate. D-Glucose 1-phosphate <=> alpha-D-Glucose 6-phosphate (R00959, EC 5.4.2.2). Catalysed by phosphoglucomutase: C0058_16765; phosphomannomutase / phosphoglucomutase: C0058_31720.
3) D-Glucose 1-phosphate <=> UDP-glucose. UTP + D-Glucose 1-phosphate <=> Diphosphate + UDP-glucose (R00289, EC 2.7.7.9). Catalysed by UTP--glucose-1-phosphate uridylyltransferase: galU (C0058_15575).

Betaine biosynthesis, choline => betaine (module M00555, complete in this genome):
1) Choline <=> Betaine aldehyde. Choline + Acceptor <=> Betaine aldehyde + Reduced acceptor (R01025, EC 1.1.99.1). Catalysed by choline dehydrogenase: betA (C0058_30170).
2) Betaine aldehyde <=> Betaine. Betaine aldehyde + NAD+ + H2O <=> Betaine + NADH + 2 H+ (R02565, EC 1.2.1.8). Catalysed by betaine-aldehyde dehydrogenase: C0058_07530, C0058_30165. Alternatively: Betaine aldehyde + NADP+ + H2O <=> Betaine + NADPH + 2 H+ (R02566, EC 1.2.1.8). Catalysed by betaine-aldehyde dehydrogenase: C0058_07530, C0058_30165.

Phosphatidylethanolamine (PE) biosynthesis, PA => PS => PE (module M00093, complete in this genome):
1) Phosphatidate <=> CDP-diacylglycerol. CTP + Phosphatidate <=> Diphosphate + CDP-diacylglycerol (R01799, EC 2.7.7.41). Catalysed by phosphatidate cytidylyltransferase: C0058_06255, C0058_32365.
2) CDP-diacylglycerol <=> Phosphatidylserine. CDP-diacylglycerol + L-Serine <=> CMP + Phosphatidylserine (R01800, EC 2.7.8.8). Catalysed by CDP-diacylglycerol---serine O-phosphatidyltransferase: C0058_17060; CDP-diacylglycerol---serine O-phosphatidyltransferase: pssA (C0058_04225).
3) Phosphatidylserine <=> Phosphatidylethanolamine. Phosphatidylserine <=> Phosphatidylethanolamine + CO2 (R02055, EC 4.1.1.65). Catalysed by phosphatidylserine decarboxylase: psd (C0058_02530).

Arginine biosynthesis, ornithine => arginine (module M00844, complete in this genome):
1) Carbamoyl phosphate + L-Ornithine <=> L-Citrulline. Carbamoyl phosphate + L-Ornithine <=> Orthophosphate + L-Citrulline (R01398, EC 2.1.3.3). Catalysed by ornithine carbamoyltransferase: C0058_25320, argF (C0058_26305).
2) L-Citrulline + L-Aspartate <=> N-(L-Arginino)succinate. ATP + L-Citrulline + L-Aspartate <=> AMP + Diphosphate + N-(L-Arginino)succinate (R01954, EC 6.3.4.5). Catalysed by argininosuccinate synthase: C0058_26255.
3) N-(L-Arginino)succinate <=> L-Arginine + Fumarate. N-(L-Arginino)succinate <=> Fumarate + L-Arginine (R01086, EC 4.3.2.1). Catalysed by argininosuccinate lyase: argH (C0058_10255), C0058_14100, argH (C0058_24645), argH (C0058_31460).

GDP-Man biosynthesis, Fru-6P => GDP-Man (module M01000, complete in this genome):
1) D-Fructose 6-phosphate <=> D-Mannose 6-phosphate. D-Mannose 6-phosphate <=> D-Fructose 6-phosphate (R00772, EC 5.3.1.8). Catalysed by mannose-1-phosphate guanylyltransferase / mannose-6-phosphate isomerase: C0058_09240, C0058_13695, C0058_22140, C0058_26945.
2) D-Mannose 6-phosphate <=> D-Mannose 1-phosphate (R01818, EC 5.4.2.8). Catalysed by phosphomannomutase / phosphoglucomutase: C0058_31720.
3) D-Mannose 1-phosphate <=> GDP-mannose. GTP + D-Mannose 1-phosphate <=> Diphosphate + GDP-mannose (R00885, EC 2.7.7.13). Catalysed by mannose-1-phosphate guanylyltransferase / mannose-6-phosphate isomerase: C0058_09240, C0058_13695, C0058_22140, C0058_26945.

GDP-6-deoxy-Tal biosynthesis, GDP-Man => GDP-6-deoxy-Tal (module M01019, complete in this genome):
1) GDP-mannose <=> GDP-4-dehydro-6-deoxy-D-mannose. GDP-mannose <=> GDP-4-dehydro-6-deoxy-D-mannose + H2O (R00888, EC 4.2.1.47). Catalysed by GDPmannose 4,6-dehydratase: gmd (C0058_09245).
2) GDP-4-dehydro-6-deoxy-D-mannose <=> GDP-6-deoxy-D-talose. GDP-6-deoxy-D-talose + NAD+ <=> GDP-4-dehydro-6-deoxy-D-mannose + NADH + H+ (R03396, EC 1.1.1.135). Catalysed by GDP-6-deoxy-D-talose 4-dehydrogenase: C0058_09250. Alternatively: GDP-6-deoxy-D-talose + NADP+ <=> GDP-4-dehydro-6-deoxy-D-mannose + NADPH + H+ (R03398, EC 1.1.1.135). Catalysed by GDP-6-deoxy-D-talose 4-dehydrogenase: C0058_09250.

Cysteine biosynthesis, serine => cysteine (module M00021, complete in this genome):
1) L-Serine <=> O-Acetyl-L-serine. L-Serine + Acetyl-CoA <=> O-Acetyl-L-serine + CoA (R00586, EC 2.3.1.30). Catalysed by serine O-acetyltransferase: C0058_01155, cysE (C0058_05520), C0058_08250.
2) O-Acetyl-L-serine + Hydrogen sulfide <=> L-Cysteine. O-Acetyl-L-serine + Hydrogen sulfide <=> L-Cysteine + Acetate (R00897, EC 2.5.1.47). Catalysed by cysteine synthase: cysK (C0058_07760), C0058_08255.

Cysteine biosynthesis, homocysteine + serine => cysteine (module M00338, complete in this genome):
1) L-Serine + L-Homocysteine <=> L-Cystathionine. L-Serine + L-Homocysteine <=> L-Cystathionine + H2O (R01290, EC 4.2.1.22). Catalysed by cystathionine beta-synthase: C0058_17680.
2) L-Cystathionine <=> L-Cysteine. L-Cystathionine + H2O <=> L-Cysteine + Ammonia + 2-Oxobutanoate (R01001, EC 4.4.1.1). Catalysed by cystathionine gamma-lyase: C0058_17685.

Glutathione biosynthesis, glutamate => glutathione (module M00118, complete in this genome):
1) L-Glutamate <=> gamma-L-Glutamyl-L-cysteine. ATP + L-Glutamate + L-Cysteine <=> ADP + Orthophosphate + gamma-L-Glutamyl-L-cysteine (R00894, EC 6.3.2.2). Catalysed by glutamate---cysteine ligase: C0058_01220.
2) gamma-L-Glutamyl-L-cysteine <=> Glutathione. ATP + gamma-L-Glutamyl-L-cysteine + Glycine <=> ADP + Orthophosphate + Glutathione (R00497, EC 6.3.2.3). Catalysed by glutathione synthase: C0058_30530.

Assimilatory nitrate reduction, nitrate => ammonia (module M00531, complete in this genome):
1) Nitrate <=> Nitrite. Reaction R00791 or R00794 or R00796 or R00798.
2) Nitrite <=> Ammonia. Ammonia + 3 NAD+ + 2 H2O <=> Nitrite + 3 NADH + 3 H+ (R00787, EC 1.7.1.4). Catalysed by nitrite reductase [NAD(P)H] small subunit: nirD (C0058_08330); nitrite reductase [NAD(P)H] large subunit: C0058_08335. Alternatively: Ammonia + 3 NADP+ + 2 H2O <=> Nitrite + 3 NADPH + 3 H+ (R00789, EC 1.7.1.4). Catalysed by nitrite reductase [NAD(P)H] small subunit: nirD; nitrite reductase [NAD(P)H] large subunit: C0058_08335.

Anthranilate degradation, anthranilate => catechol (module M00637, complete in this genome):
1) Anthranilate <=> Catechol. Anthranilate + Oxygen + NADH + H+ <=> Catechol + Ammonia + CO2 + NAD+ (R00823, EC 1.14.12.1). Catalysed by anthranilate 1,2-dioxygenase (deaminating, decarboxylating) large subunit: antA (C0058_03590); anthranilate 1,2-dioxygenase (deaminating, decarboxylating) small subunit: antB (C0058_03585); anthranilate 1,2-dioxygenase reductase component: antC (C0058_03580). Alternatively: Anthranilate + Oxygen + NADPH + H+ <=> Catechol + Ammonia + CO2 + NADP+ (R00825, EC 1.14.12.1). Catalysed by anthranilate 1,2-dioxygenase (deaminating, decarboxylating) large subunit: antA; anthranilate 1,2-dioxygenase (deaminating, decarboxylating) small subunit: antB; anthranilate 1,2-dioxygenase reductase component: antC.

Proline degradation, proline => glutamate (module M00970, complete in this genome):
1) L-Proline <=> (S)-1-Pyrroline-5-carboxylate. L-Proline + Quinone <=> (S)-1-Pyrroline-5-carboxylate + Hydroquinone (R01253, EC 1.5.5.2). Catalysed by RHH-type transcriptional regulator, proline utilization regulon repressor / proline dehydrogenase / delta 1-pyrroline-5-carboxylate dehydrogenase: putA (C0058_02275).
2) (S)-1-Pyrroline-5-carboxylate <=> L-Glutamate 5-semialdehyde. L-Glutamate 5-semialdehyde <=> (S)-1-Pyrroline-5-carboxylate + H2O (R03314). Non-enzymatic.
3) L-Glutamate 5-semialdehyde <=> L-Glutamate. L-Glutamate 5-semialdehyde + NADP+ + H2O <=> L-Glutamate + NADPH + H+ (R13148, EC 1.2.1.88). Catalysed by RHH-type transcriptional regulator, proline utilization regulon repressor / proline dehydrogenase / delta 1-pyrroline-5-carboxylate dehydrogenase: putA.

UDP-ManNAcA biosynthesis, UDP-GlcNAc => UDP-ManNAcA (module M01014, complete in this genome):
1) UDP-N-acetyl-alpha-D-glucosamine <=> UDP-N-acetyl-D-mannosamine (R00420, EC 5.1.3.14). Catalysed by UDP-N-acetylglucosamine 2-epimerase (non-hydrolysing): C0058_09230.
2) UDP-N-acetyl-D-mannosamine <=> UDP-N-acetyl-D-mannosaminouronate. UDP-N-acetyl-D-mannosamine + 2 NAD+ + H2O <=> UDP-N-acetyl-D-mannosaminouronate + 2 NADH + 2 H+ (R03317, EC 1.1.1.336). Catalysed by UDP-N-acetyl-D-mannosaminuronic acid dehydrogenase: C0058_09235.

Cobalamin biosynthesis, aerobic, uroporphyrinogen III => precorrin 2 => cobyrinate a,c-diamide (module M00925, partly present):
1) Uroporphyrinogen III <=> Precorrin 2. 2 S-Adenosyl-L-methionine + Uroporphyrinogen III <=> 2 S-Adenosyl-L-homocysteine + Precorrin 2 (R03194, EC 2.1.1.107). Catalysed by uroporphyrin-III C-methyltransferase / precorrin-2 dehydrogenase / sirohydrochlorin ferrochelatase: cobA (C0058_20325); uroporphyrin-III C-methyltransferase: cobA (C0058_08320).
2) Precorrin 2 <=> Precorrin 3A. S-Adenosyl-L-methionine + Precorrin 2 <=> S-Adenosyl-L-homocysteine + Precorrin 3A + H+ (R03948, EC 2.1.1.130). Catalysed by precorrin-2/cobalt-factor-2 C20-methyltransferase: C0058_03080.
3) Precorrin 3A <=> Precorrin 3B. Precorrin 3A + Oxygen + NADH + H+ <=> Precorrin 3B + NAD+ + H2O (R05217, EC 1.14.13.83). Catalysed by precorrin-3B synthase: cobG (C0058_03070).
4) Precorrin 3B <=> Precorrin 4. S-Adenosyl-L-methionine + Precorrin 3B <=> S-Adenosyl-L-homocysteine + Precorrin 4 (R05180, EC 2.1.1.131). Catalysed by cobalt-precorrin 5A hydrolase / cobalt-factor III methyltransferase / precorrin-3B C17-methyltransferase: cobJ (C0058_03085).
5) Precorrin 4 <=> Precorrin 5. S-Adenosyl-L-methionine + Precorrin 4 <=> S-Adenosyl-L-homocysteine + Precorrin 5 (R05181, EC 2.1.1.133). Catalysed by precorrin-4/cobalt-precorrin-4 C11-methyltransferase: cobM (C0058_18340).
6) Precorrin 5 <=> Precorrin 6X. Precorrin 6X + Acetate + S-Adenosyl-L-homocysteine <=> Precorrin 5 + S-Adenosyl-L-methionine + H2O (R05219, EC 2.1.1.152). Catalysed by precorrin-6A synthase: C0058_19025.
7) Precorrin 6X <=> Precorrin 6Y. Precorrin 6Y + NADP+ <=> Precorrin 6X + NADPH + H+ (R05150, EC 1.3.1.54). Catalysed by precorrin-6A/cobalt-precorrin-6A reductase: C0058_03060.
8) Precorrin 6Y <=> Precorrin 8X. 2 S-Adenosyl-L-methionine + Precorrin 6Y <=> 2 S-Adenosyl-L-homocysteine + Precorrin 8X + CO2 (R05149, EC 2.1.1.132). Catalysed by precorrin-6B C5,15-methyltransferase / cobalt-precorrin-6B C5,C15-methyltransferase: C0058_03065.
9) Precorrin 8X <=> Hydrogenobyrinate (R05177, EC 5.4.99.61). Catalysed by precorrin-8X/cobalt-precorrin-8 methylmutase: C0058_03075.
10) Hydrogenobyrinate <=> Hydrogenobyrinate a,c diamide. Hydrogenobyrinate + 2 L-Glutamine + 2 ATP + 2 H2O <=> Hydrogenobyrinate a,c diamide + 2 Orthophosphate + 2 L-Glutamate + 2 ADP (R05224, EC 6.3.5.9). Catalysed by cobyrinic acid a,c-diamide synthase: C0058_08045.
11) Hydrogenobyrinate a,c diamide <=> Cob(II)yrinate a,c diamide. Hydrogenobyrinate a,c diamide + Cobalt ion + ATP + H2O <=> Cob(II)yrinate a,c diamide + Orthophosphate + ADP + H+ (R05227, EC 6.6.1.2). Catalysed by cobaltochelatase CobN: C0058_18305.

Cobalamin biosynthesis, anaerobic, uroporphyrinogen III => sirohydrochlorin => cobyrinate a,c-diamide (module M00924, partly present):
1) Uroporphyrinogen III <=> Precorrin 2. Reaction R03194 (cobA), as in step 1 of module M00925.
2) Precorrin 2 <=> Sirohydrochlorin. Precorrin 2 + NAD+ <=> Sirohydrochlorin + NADH + H+ (R03947, EC 1.3.1.76). Catalysed by uroporphyrin-III C-methyltransferase / precorrin-2 dehydrogenase / sirohydrochlorin ferrochelatase: cobA.
3) Sirohydrochlorin <=> Cobalt-sirohydrochlorin. Reaction R05807.
4) Cobalt-sirohydrochlorin <=> Cobalt-factor III. Cobalt-sirohydrochlorin + S-Adenosyl-L-methionine <=> Cobalt-factor III + S-Adenosyl-L-homocysteine (R05808, EC 2.1.1.151). Catalysed by precorrin-2/cobalt-factor-2 C20-methyltransferase: C0058_03080.
5) Cobalt-factor III <=> Cobalt-precorrin 4. S-Adenosyl-L-methionine + Cobalt-factor III + Reduced acceptor <=> S-Adenosyl-L-homocysteine + Cobalt-precorrin 4 + Acceptor (R11580, EC 2.1.1.272). Catalysed by cobalt-precorrin 5A hydrolase / cobalt-factor III methyltransferase / precorrin-3B C17-methyltransferase: cobJ.
6) Cobalt-precorrin 4 <=> Cobalt-precorrin 5A. Cobalt-precorrin 4 + S-Adenosyl-L-methionine <=> Cobalt-precorrin 5A + S-Adenosyl-L-homocysteine (R05810, EC 2.1.1.271). Catalysed by precorrin-4/cobalt-precorrin-4 C11-methyltransferase: cobM.
7) Cobalt-precorrin 5A <=> Cobalt-precorrin 5B. Cobalt-precorrin 5A + H2O <=> Cobalt-precorrin 5B + Acetaldehyde (R07772, EC 3.7.1.12). Catalysed by cobalt-precorrin 5A hydrolase: C0058_18335; cobalt-precorrin 5A hydrolase / cobalt-factor III methyltransferase / precorrin-3B C17-methyltransferase: cobJ.
8) Cobalt-precorrin 5B <=> Cobalt-precorrin 6. Reaction R07773.
9) Cobalt-precorrin 6 <=> Cobalt-dihydro-precorrin 6. Cobalt-precorrin 6 + NADH + H+ <=> Cobalt-dihydro-precorrin 6 + NAD+ (R05812, EC 1.3.1.106). Catalysed by precorrin-6A/cobalt-precorrin-6A reductase: C0058_03060.
10) Cobalt-dihydro-precorrin 6 <=> Cobalt-precorrin 7. Cobalt-dihydro-precorrin 6 + S-Adenosyl-L-methionine <=> Cobalt-precorrin 7 + S-Adenosyl-L-homocysteine + CO2 (R07774, EC 2.1.1.196). Catalysed by precorrin-6B C5,15-methyltransferase / cobalt-precorrin-6B C5,C15-methyltransferase: C0058_03065.
11) Cobalt-precorrin 7 <=> Cobalt-precorrin 8. Cobalt-precorrin 7 + S-Adenosyl-L-methionine <=> Cobalt-precorrin 8 + S-Adenosyl-L-homocysteine (R07775, EC 2.1.1.289). Catalysed by precorrin-6B C5,15-methyltransferase / cobalt-precorrin-6B C5,C15-methyltransferase: C0058_03065.
12) Cobalt-precorrin 8 <=> Cobyrinate (R05814, EC 5.4.99.60). Catalysed by precorrin-8X/cobalt-precorrin-8 methylmutase: C0058_03075.
13) Cobyrinate <=> Cob(II)yrinate a,c diamide. Cobyrinate + 2 L-Glutamine + 2 ATP + 2 H2O <=> Cob(II)yrinate a,c diamide + 2 L-Glutamate + 2 ADP + 2 Orthophosphate (R05815, EC 6.3.5.11). Catalysed by cobyrinic acid a,c-diamide synthase: C0058_08045.

KDO2-lipid A biosynthesis, Raetz pathway, LpxL-LpxM type (module M00060, partly present):
1) UDP-N-acetyl-alpha-D-glucosamine <=> UDP-3-O-(3-hydroxytetradecanoyl)-N-acetylglucosamine. (3R)-3-Hydroxytetradecanoyl-[acyl-carrier protein] + UDP-N-acetyl-alpha-D-glucosamine <=> Acyl-carrier protein + UDP-3-O-(3-hydroxytetradecanoyl)-N-acetylglucosamine (R04567, EC 2.3.1.129). Catalysed by UDP-N-acetylglucosamine acyltransferase: C0058_06290.
2) UDP-3-O-(3-hydroxytetradecanoyl)-N-acetylglucosamine <=> UDP-3-O-(3-hydroxytetradecanoyl)-D-glucosamine. UDP-3-O-(3-hydroxytetradecanoyl)-N-acetylglucosamine + H2O <=> UDP-3-O-(3-hydroxytetradecanoyl)-D-glucosamine + Acetate (R04587, EC 3.5.1.108). Catalysed by UDP-3-O-[3-hydroxymyristoyl] N-acetylglucosamine deacetylase: C0058_27070.
3) UDP-3-O-(3-hydroxytetradecanoyl)-D-glucosamine <=> UDP-2,3-bis(3-hydroxytetradecanoyl)glucosamine. UDP-3-O-(3-hydroxytetradecanoyl)-D-glucosamine + (3R)-3-Hydroxytetradecanoyl-[acyl-carrier protein] <=> UDP-2,3-bis(3-hydroxytetradecanoyl)glucosamine + Acyl-carrier protein (R04550, EC 2.3.1.191). Catalysed by UDP-3-O-[3-hydroxymyristoyl] glucosamine N-acyltransferase: lpxD (C0058_06280).
4) UDP-2,3-bis(3-hydroxytetradecanoyl)glucosamine <=> Lipid X. UDP-2,3-bis(3-hydroxytetradecanoyl)glucosamine + H2O <=> UMP + Lipid X (R04549, EC 3.6.1.54). Catalysed by UDP-2,3-diacylglucosamine hydrolase: lpxH (C0058_21305).
5) UDP-2,3-bis(3-hydroxytetradecanoyl)glucosamine + Lipid X <=> Lipid A disaccharide. UDP-2,3-bis(3-hydroxytetradecanoyl)glucosamine + Lipid X <=> UDP + Lipid A disaccharide (R04606, EC 2.4.1.182). Catalysed by lipid-A-disaccharide synthase: C0058_06295.
6) Lipid A disaccharide <=> 2,3,2'3'-Tetrakis(3-hydroxytetradecanoyl)-D-glucosaminyl-1,6-beta-D-glucosamine 1,4'-bisphosphate. ATP + Lipid A disaccharide <=> ADP + 2,3,2'3'-Tetrakis(3-hydroxytetradecanoyl)-D-glucosaminyl-1,6-beta-D-glucosamine 1,4'-bisphosphate (R04657, EC 2.7.1.130). Catalysed by tetraacyldisaccharide 4'-kinase: C0058_24235.
7) 2,3,2'3'-Tetrakis(3-hydroxytetradecanoyl)-D-glucosaminyl-1,6-beta-D-glucosamine 1,4'-bisphosphate <=> 3-Deoxy-D-manno-octulosonyl-lipid IV(A). 2,3,2'3'-Tetrakis(3-hydroxytetradecanoyl)-D-glucosaminyl-1,6-beta-D-glucosamine 1,4'-bisphosphate + CMP-3-deoxy-D-manno-octulosonate <=> 3-Deoxy-D-manno-octulosonyl-lipid IV(A) + CMP (R04658, EC 2.4.99.12). Catalysed by 3-deoxy-D-manno-octulosonic-acid transferase: C0058_02450.
8) 3-Deoxy-D-manno-octulosonyl-lipid IV(A) <=> KDO2-lipid IVA. 3-Deoxy-D-manno-octulosonyl-lipid IV(A) + CMP-3-deoxy-D-manno-octulosonate <=> KDO2-lipid IVA + CMP (R05074, EC 2.4.99.13). Catalysed by 3-deoxy-D-manno-octulosonic-acid transferase: C0058_02450.
9) KDO2-lipid IVA <=> Lauroyl-KDO2-lipid IV(A). Dodecanoyl-[acyl-carrier protein] + KDO2-lipid IVA <=> Lauroyl-KDO2-lipid IV(A) + Acyl-carrier protein (R05146, EC 2.3.1.241). Catalysed by Kdo2-lipid IVA lauroyltransferase/acyltransferase: C0058_00070, C0058_09770.
10) Lauroyl-KDO2-lipid IV(A) <=> KDO2-lipid A. Reaction R05075.

Methionine biosynthesis, aspartate => homoserine => methionine (module M00017, partly present):
1) L-Aspartate <=> 4-Phospho-L-aspartate. Reaction R00480 (C0058_24495), as in step 1 of module M00016.
2) 4-Phospho-L-aspartate <=> L-Aspartate 4-semialdehyde. Reaction R02291 (asd), as in step 2 of module M00016.
3) L-Aspartate 4-semialdehyde <=> L-Homoserine. Reaction R01773 (C0058_05820), as in step 3 of module M00018. Alternatively: Reaction R01775 (C0058_05820), as in step 3 of module M00018.
4) L-Homoserine <=> O-Succinyl-L-homoserine. Succinyl-CoA + L-Homoserine <=> CoA + O-Succinyl-L-homoserine (R01777, EC 2.3.1.46). Catalysed by homoserine O-acetyltransferase/O-succinyltransferase: C0058_30595.
5) O-Succinyl-L-homoserine <=> L-Cystathionine. Reaction R03260.
6) From the product of step 3: L-Homoserine <=> O-Phospho-L-homoserine. Reaction R01771 (thrH, C0058_00400), as in step 4 of module M00018.
7) O-Phospho-L-homoserine <=> L-Cystathionine. Reaction R13363.
8) L-Cystathionine <=> L-Homocysteine. L-Cystathionine + H2O <=> L-Homocysteine + Ammonia + Pyruvate (R01286, EC 4.4.1.13). Catalysed by cysteine-S-conjugate beta-lyase: metC (C0058_14480); cysteine-S-conjugate beta-lyase: C0058_15820.
9) L-Homocysteine <=> L-Methionine. 5-Methyltetrahydrofolate + L-Homocysteine <=> Tetrahydrofolate + L-Methionine (R00946, EC 2.1.1.13). Catalysed by 5-methyltetrahydrofolate--homocysteine methyltransferase: C0058_18365. Alternatively: 5-Methyltetrahydropteroyltri-L-glutamate + L-Homocysteine <=> Tetrahydropteroyltri-L-glutamate + L-Methionine (R04405, EC 2.1.1.14). Catalysed by 5-methyltetrahydropteroyltriglutamate--homocysteine methyltransferase: C0058_13870.

Heme biosynthesis, plants and bacteria, glutamate => heme (module M00121, partly present):
1) L-Glutamate <=> L-Glutamyl-tRNA(Glu). tRNA(Glu) + L-Glutamate + ATP <=> L-Glutamyl-tRNA(Glu) + Diphosphate + AMP (R05578, EC 6.1.1.17). Catalysed by glutamyl-tRNA synthetase: C0058_10540.
2) L-Glutamyl-tRNA(Glu) <=> (S)-4-Amino-5-oxopentanoate. L-Glutamyl-tRNA(Glu) + NADPH + H+ <=> (S)-4-Amino-5-oxopentanoate + tRNA(Glu) + NADP+ (R04109, EC 1.2.1.70). Catalysed by glutamyl-tRNA reductase: C0058_04650.
3) (S)-4-Amino-5-oxopentanoate <=> 5-Aminolevulinate. 5-Aminolevulinate <=> (S)-4-Amino-5-oxopentanoate (R02272, EC 5.4.3.8). Catalysed by glutamate-1-semialdehyde 2,1-aminomutase: hemL (C0058_28475).
4) 5-Aminolevulinate <=> Porphobilinogen. 2 5-Aminolevulinate <=> Porphobilinogen + 2 H2O (R00036, EC 4.2.1.24). Catalysed by porphobilinogen synthase: C0058_19715, C0058_31345.
5) Porphobilinogen <=> Hydroxymethylbilane. 4 Porphobilinogen + H2O <=> Hydroxymethylbilane + 4 Ammonia (R00084, EC 2.5.1.61). Catalysed by hydroxymethylbilane synthase: C0058_31450.
6) Hydroxymethylbilane <=> Uroporphyrinogen III. Reaction R03165.
7) Uroporphyrinogen III <=> Coproporphyrinogen III. Uroporphyrinogen III <=> Coproporphyrinogen III + 4 CO2 (R03197, EC 4.1.1.37). Catalysed by uroporphyrinogen decarboxylase: C0058_02105.
8) Coproporphyrinogen III <=> Protoporphyrinogen IX. Coproporphyrinogen III + Oxygen <=> Protoporphyrinogen IX + 2 CO2 + 2 H2O (R03220, EC 1.3.3.3). Catalysed by coproporphyrinogen III oxidase: C0058_00120. Alternatively: Coproporphyrinogen III + 2 S-Adenosyl-L-methionine <=> Protoporphyrinogen IX + 2 CO2 + 2 L-Methionine + 2 5'-Deoxyadenosine (R06895, EC 1.3.98.3). Catalysed by oxygen-independent coproporphyrinogen III oxidase: hemN (C0058_08580).
9) Protoporphyrinogen IX <=> Protoporphyrin. Reaction R03222 or R09489 or R12605.
10) Protoporphyrin <=> Heme. Protoporphyrin + Fe2+ <=> Heme + 2 H+ (R00310, EC 4.98.1.1). Catalysed by protoporphyrin/coproporphyrin ferrochelatase: C0058_04745.

Reductive citrate cycle (Arnon-Buchanan cycle) (module M00173, partly present):
1) Acetyl-CoA <=> Pyruvate. Reaction R01196 or R10866.
2) Pyruvate <=> Phosphoenolpyruvate. ATP + Pyruvate + H2O <=> AMP + Phosphoenolpyruvate + Orthophosphate (R00199, EC 2.7.9.2). Catalysed by pyruvate, water dikinase: C0058_08280.
3) Phosphoenolpyruvate <=> Oxaloacetate. Orthophosphate + Oxaloacetate <=> H2O + Phosphoenolpyruvate + CO2 (R00345, EC 4.1.1.31). Catalysed by phosphoenolpyruvate carboxylase: C0058_06060.
- Alternative to steps 2-3: Pyruvate <=> Oxaloacetate. ATP + Pyruvate + HCO3- <=> ADP + Orthophosphate + Oxaloacetate (R00344, EC 6.4.1.1). Catalysed by pyruvate carboxylase subunit A: C0058_32155; pyruvate carboxylase subunit B: oadA (C0058_32150).
4) Oxaloacetate <=> (S)-Malate. Reaction R00342.
5) (S)-Malate <=> Fumarate. Reaction R01082 (C0058_25690, C0058_10035, aspA), as in step 9 of module M00009.
6) Fumarate <=> Succinate. Reaction R02164 (C0058_23170, sdhB, sdhC, sdhD), as in step 8 of module M00009.
7) Succinate <=> Succinyl-CoA. Reaction R00405 (C0058_23140, C0058_23145), as in step 7 of module M00009.
8) Succinyl-CoA <=> 2-Oxoglutarate. Reaction R01197.
9) 2-Oxoglutarate <=> Isocitrate. Reaction R00267 (C0058_20390, C0058_20395), as in step 3 of module M00009.
10) Isocitrate <=> cis-Aconitate. Reaction R01900 (acnB, acnA), as in step 2 of module M00009.
11) cis-Aconitate <=> Citrate. Reaction R01325 (acnB, acnA), as in step 2 of module M00009.
12) Citrate <=> (3S)-Citryl-CoA. Reaction R01322.
13) (3S)-Citryl-CoA <=> Oxaloacetate + Acetyl-CoA. Reaction R00354.

Phenylacetate degradation, phenylaxetate => acetyl-CoA/succinyl-CoA (module M00878, partly present):
1) Phenylacetic acid <=> Phenylacetyl-CoA. ATP + Phenylacetic acid + CoA <=> AMP + Diphosphate + Phenylacetyl-CoA (R02539, EC 6.2.1.30). Catalysed by phenylacetate-CoA ligase: paaF (C0058_12575).
2) Phenylacetyl-CoA <=> 2-(1,2-Epoxy-1,2-dihydrophenyl)acetyl-CoA. Phenylacetyl-CoA + Oxygen + NADPH + H+ <=> 2-(1,2-Epoxy-1,2-dihydrophenyl)acetyl-CoA + H2O + NADP+ (R09838, EC 1.14.13.149). Catalysed by ring-1,2-phenylacetyl-CoA epoxidase subunit PaaA: C0058_12570; ring-1,2-phenylacetyl-CoA epoxidase subunit PaaC: paaI (C0058_12560); ring-1,2-phenylacetyl-CoA epoxidase subunit PaaD: paaJ (C0058_12555); ring-1,2-phenylacetyl-CoA epoxidase subunit PaaE: paaK (C0058_12550).
3) 2-(1,2-Epoxy-1,2-dihydrophenyl)acetyl-CoA <=> 2-Oxepin-2(3H)-ylideneacetyl-CoA (R09837, EC 5.3.3.18). Catalysed by 2-(1,2-epoxy-1,2-dihydrophenyl)acetyl-CoA isomerase: C0058_12315, C0058_12590.
4) 2-Oxepin-2(3H)-ylideneacetyl-CoA <=> 3-Oxo-5,6-dehydrosuberyl-CoA semialdehyde. 2-Oxepin-2(3H)-ylideneacetyl-CoA + H2O <=> 3-Oxo-5,6-dehydrosuberyl-CoA semialdehyde (R09836, EC 3.3.2.12). Catalysed by oxepin-CoA hydrolase / 3-oxo-5,6-dehydrosuberyl-CoA semialdehyde dehydrogenase: C0058_12535.
5) 3-Oxo-5,6-dehydrosuberyl-CoA semialdehyde <=> 3-Oxo-5,6-dehydrosuberyl-CoA. 3-Oxo-5,6-dehydrosuberyl-CoA semialdehyde + NADP+ + H2O <=> 3-Oxo-5,6-dehydrosuberyl-CoA + NADPH + H+ (R09820, EC 1.2.1.91). Catalysed by oxepin-CoA hydrolase / 3-oxo-5,6-dehydrosuberyl-CoA semialdehyde dehydrogenase: C0058_12535.
6) 3-Oxo-5,6-dehydrosuberyl-CoA <=> 5-Carboxy-2-pentenoyl-CoA. 3-Oxo-5,6-dehydrosuberyl-CoA + CoA <=> 5-Carboxy-2-pentenoyl-CoA + Acetyl-CoA (R09839, EC 2.3.1.223). Catalysed by 2-(1,2-epoxy-1,2-dihydrophenyl)acetyl-CoA isomerase: C0058_12315, C0058_12590.
